# Methane metabolism - Haloquadratum walsbyi DSM 16790
KEGG pathway hwa00680
Organism: Haloquadratum walsbyi DSM 16790 (Prokaryotes > Archaea > Methanobacteriota > Haloquadratum)
Projected from a reference pathway through KEGG orthologs, so not all of it need apply to this organism.
Class: Metabolism > Energy metabolism

[F420 biosynthesis, archaea (module M00378, complete in this genome)]
Step 1: 5-Amino-6-(1-D-ribitylamino)uracil => 5-Amino-5-(4-hydroxybenzyl)-6-(D-ribitylimino)-5,6-dihydrouracil. 5-Amino-6-(1-D-ribitylamino)uracil + L-Tyrosine + S-Adenosyl-L-methionine <=> 5-Amino-5-(4-hydroxybenzyl)-6-(D-ribitylimino)-5,6-dihydrouracil + Iminoglycine + L-Methionine + 5'-Deoxyadenosine (R12161, EC 2.5.1.147). Catalysed by 5-amino-6-(D-ribitylamino)uracil---L-tyrosine 4-hydroxyphenyl transferase: cofH (HQ_3127A).
Step 2: 5-Amino-5-(4-hydroxybenzyl)-6-(D-ribitylimino)-5,6-dihydrouracil => 7,8-Didemethyl-8-hydroxy-5-deazariboflavin. 5-Amino-5-(4-hydroxybenzyl)-6-(D-ribitylimino)-5,6-dihydrouracil + S-Adenosyl-L-methionine <=> 7,8-Didemethyl-8-hydroxy-5-deazariboflavin + Ammonia + L-Methionine + 5'-Deoxyadenosine (R12162, EC 4.3.1.32). Catalysed by 7,8-didemethyl-8-hydroxy-5-deazariboflavin synthase: cofG (HQ_3125A).
Step 3: New starting compound: (2S)-2-Phospholactate => (2S)-Lactyl-2-diphospho-5'-guanosine. (2S)-2-Phospholactate + GTP <=> (2S)-Lactyl-2-diphospho-5'-guanosine + Diphosphate (R09397, EC 2.7.7.68). Catalysed by 2-phospho-L-lactate/phosphoenolpyruvate guanylyltransferase: cofC (HQ_3149A).
Step 4: (2S)-Lactyl-2-diphospho-5'-guanosine + 7,8-Didemethyl-8-hydroxy-5-deazariboflavin => Coenzyme F420-0. 7,8-Didemethyl-8-hydroxy-5-deazariboflavin + (2S)-Lactyl-2-diphospho-5'-guanosine <=> Coenzyme F420-0 + GMP (R09398, EC 2.7.8.28). Catalysed by LPPG:FO 2-phospho-L-lactate transferase: cofD (HQ_3012A).
Step 5: Coenzyme F420-0 => Coenzyme F420-1. Coenzyme F420-0 + GTP + L-Glutamate <=> Coenzyme F420-1 + GDP + Orthophosphate (R09399, EC 6.3.2.31). Catalysed by coenzyme F420-0:L-glutamate ligase / coenzyme F420-1:gamma-L-glutamate ligase: cofE (HQ_3153A).
Step 6: Coenzyme F420-1 => Coenzyme F420. Coenzyme F420-1 + GTP + L-Glutamate <=> Coenzyme F420 + GDP + Orthophosphate (R09400, EC 6.3.2.34). Catalysed by coenzyme F420-0:L-glutamate ligase / coenzyme F420-1:gamma-L-glutamate ligase: cofE.

[Formaldehyde assimilation, serine pathway (module M00346, partly present)]
Step 1: Glycine => L-Serine. 5,10-Methylenetetrahydrofolate + Glycine + H2O <=> Tetrahydrofolate + L-Serine (R00945, EC 2.1.2.1). Catalysed by glycine hydroxymethyltransferase: glyA (HQ_2791A).
Step 2: L-Serine => Hydroxypyruvate. Reaction R00588. No gene is listed for this step.
Step 3: Hydroxypyruvate => D-Glycerate. Reaction R01388. No gene is listed for this step.
Step 4: D-Glycerate => 2-Phospho-D-glycerate. D-Glycerate + ATP <=> 2-Phospho-D-glycerate + ADP (R08572, EC 2.7.1.165). Catalysed by glycerate 2-kinase: HQ_1667A.
Step 5: 2-Phospho-D-glycerate <=> Phosphoenolpyruvate. 2-Phospho-D-glycerate <=> Phosphoenolpyruvate + H2O (R00658, EC 4.2.1.11). Catalysed by enolase 1/2/3: eno (HQ_2935A).
Step 6: Phosphoenolpyruvate => Oxaloacetate. Orthophosphate + Oxaloacetate <=> H2O + Phosphoenolpyruvate + CO2 (R00345, EC 4.1.1.31). Catalysed by phosphoenolpyruvate carboxylase: ppc (HQ_3197A).
Step 7: Oxaloacetate => (S)-Malate. (S)-Malate + NAD+ <=> Oxaloacetate + NADH + H+ (R00342, EC 1.1.1.37). Catalysed by malate dehydrogenase: mdh (HQ_3459A).
Step 8: (S)-Malate => L-Malyl-CoA. Reaction R01256. No gene is listed for this step.
Step 9: L-Malyl-CoA => Glyoxylate. Reaction R00473. No gene is listed for this step.
Step 10: Glyoxylate => Glycine. Reaction R00588. No gene is listed for this step.

[Serine biosynthesis, glycerate-3P => serine (module M00020, partly present)]
Step 1: 3-Phospho-D-glycerate => 3-Phosphonooxypyruvate. 3-Phospho-D-glycerate + NAD+ <=> 3-Phosphonooxypyruvate + NADH + H+ (R01513, EC 1.1.1.95). Catalysed by D-3-phosphoglycerate dehydrogenase / 2-oxoglutarate reductase: serA1 (HQ_1043A), serA2 (HQ_2066A).
Step 2: 3-Phosphonooxypyruvate => O-Phospho-L-serine. Reaction R04173. No gene is listed for this step.
Step 3: O-Phospho-L-serine => L-Serine. O-Phospho-L-serine + H2O <=> L-Serine + Orthophosphate (R00582, EC 3.1.3.3). Catalysed by phosphoserine phosphatase: serB (HQ_1044A).

[Formaldehyde assimilation, xylulose monophosphate pathway (module M00344, partly present)]
Step 1: Formaldehyde => Glycerone. Reaction R01440. No gene is listed for this step.
Step 2: Glycerone => Glycerone phosphate. Reaction R01011. No gene is listed for this step.
Step 3: Glycerone phosphate <=> D-Fructose 1,6-bisphosphate. D-Fructose 1,6-bisphosphate <=> Glycerone phosphate + D-Glyceraldehyde 3-phosphate (R01068, EC 4.1.2.13). Catalysed by fructose-bisphosphate aldolase, class II: fba1 (HQ_2710A); fructose-bisphosphate aldolase / 2-amino-3,7-dideoxy-D-threo-hept-6-ulosonate synthase: fba2 (HQ_1156A).
Step 4: D-Fructose 1,6-bisphosphate => D-Fructose 6-phosphate. D-Fructose 1,6-bisphosphate + H2O <=> D-Fructose 6-phosphate + Orthophosphate (R00762, EC 3.1.3.11). Catalysed by fructose-1,6-bisphosphatase I: fbp (HQ_1881A).

[Further reactions]
  5-Formyl-5,6,7,8-tetrahydromethanopterin <=> 5,10-Methenyltetrahydromethanopterin. 5,10-Methenyltetrahydromethanopterin + H2O <=> 5-Formyl-5,6,7,8-tetrahydromethanopterin + H+ (R03464, EC 3.5.4.27). Catalysed by methenyltetrahydromethanopterin cyclohydrolase: mch (HQ_2798A).
  5,10-Methylenetetrahydromethanopterin => 5-Methyl-5,6,7,8-tetrahydromethanopterin. 5,10-Methylenetetrahydromethanopterin + Reduced coenzyme F420 <=> 5-Methyl-5,6,7,8-tetrahydromethanopterin + Coenzyme F420 (R04464, EC 1.5.98.2). Catalysed by 5,10-methylenetetrahydromethanopterin reductase: mer (HQ_3154A).
  Acetate <=> Acetyl-CoA. ATP + Acetate + CoA <=> AMP + Diphosphate + Acetyl-CoA (R00235, EC 6.2.1.1). Catalysed by acetyl-CoA synthetase: acs1 (HQ_1538A).
  (2R)-3-Sulfolactate => 3-Sulfopyruvate. (2R)-3-Sulfolactate + NAD+ <=> 3-Sulfopyruvate + NADH + H+ (R07136, EC 1.1.1.37). Catalysed by malate dehydrogenase: mdh.
  L-Serine => 5,10-Methylenetetrahydromethanopterin. L-Serine + 5,6,7,8-Tetrahydromethanopterin <=> 5,10-Methylenetetrahydromethanopterin + Glycine + H2O (R09099, EC 2.1.2.1). Catalysed by glycine hydroxymethyltransferase: glyA.
  2-Phospho-D-glycerate <=> 3-Phospho-D-glycerate (R01518, EC 5.4.2.12). Catalysed by 2,3-bisphosphoglycerate-independent phosphoglycerate mutase: gpmI (HQ_2781A).
  Phosphoenolpyruvate => Enolpyruvoyl-2-diphospho-5'-guanosine. Phosphoenolpyruvate + GTP <=> Enolpyruvoyl-2-diphospho-5'-guanosine + Diphosphate (R12646, EC 2.7.7.105). Catalysed by 2-phospho-L-lactate/phosphoenolpyruvate guanylyltransferase: cofC.
  Enolpyruvoyl-2-diphospho-5'-guanosine + 7,8-Didemethyl-8-hydroxy-5-deazariboflavin => Dehydro coenzyme F420-0. Enolpyruvoyl-2-diphospho-5'-guanosine + 7,8-Didemethyl-8-hydroxy-5-deazariboflavin <=> GMP + Dehydro coenzyme F420-0 (R12648, EC 2.7.8.28). Catalysed by LPPG:FO 2-phospho-L-lactate transferase: cofD.
  Formate => CO2. Formate + NAD+ <=> H+ + CO2 + NADH (R00519, EC 1.17.1.9). Catalysed by formate dehydrogenase major subunit: HQ_1129A, HQ_1130A, HQ_1132A.
  Acetyl-CoA => Pyruvate. 2 Reduced ferredoxin + Acetyl-CoA + CO2 + 2 H+ <=> 2 Oxidized ferredoxin + Pyruvate + CoA (R01196, EC 1.2.7.1). Catalysed by pyruvate ferredoxin oxidoreductase alpha subunit: porA (HQ_3356A); pyruvate ferredoxin oxidoreductase beta subunit: porB (HQ_3355A).
  Pyruvate => Phosphoenolpyruvate. ATP + Pyruvate + H2O <=> AMP + Phosphoenolpyruvate + Orthophosphate (R00199, EC 2.7.9.2). Catalysed by pyruvate, water dikinase: ppsA1 (HQ_1570A), ppsA2 (HQ_2024A).
  Formaldehyde => Formate. Formaldehyde + NAD+ + H2O <=> Formate + NADH + H+ (R00604, EC 1.2.1.46). Catalysed by glutathione-independent formaldehyde dehydrogenase: fdh (HQ_3187A).

[Modules complete in this genome]
  F420 biosynthesis, archaea (M00378)
